1134454.3 (emmamglass/PATHGENN): Phenylalanine, tyrosine and tryptophan biosynthesis
Organism: Cutibacterium acnes HL096PA1
15 reactions and 18 genes.
The model file names no subsystems; reactions are grouped by the subsystem or pathway that their identifiers have in BiGG, VMH, KEGG or MetaCyc, so a group may be only a fragment of its pathway.
Gene identifiers with a prefix, such as pac:PPA1130, appear to be sequence matches in KEGG and can belong to other species.

1. 1-(2-Carboxyphenylamino)-1-deoxy-D-ribulose-5-phosphate, EC 4.1.1.48
   1-(2-carboxyphenylamino)-1-deoxyribulose 5-phosphate + H+ -> Indoleglycerol phosphate + H2O + CO2  (cytosol)
   Genes: pac:PPA1130

2. (1S,2R)-1-C-(Indol-3-Yl)Glycerol 3-Phosphate D-Glyceraldehyde-3-Phosphate-Lyase, EC 4.1.2.8, 4.2.1.20
   Indoleglycerol phosphate <-> indol + Glyceraldehyde3-phosphate  (cytosol)
   Genes: pak:HMPREF0675_4193 or pak:HMPREF0675_4194

3. L-Serine hydro-lyase (adding indoleglycerol-phosphate), EC 4.2.1.122, 4.2.1.20
   L-Serine + indol -> L-Tryptophan + H2O  (cytosol)
   Genes: pak:HMPREF0675_4193 or pak:HMPREF0675_4194

4. ATP:shikimate 3-phosphotransferase, EC 2.7.1.71
   Shikimate + ATP <-> 3-phosphoshikimate + ADP + H+  (cytosol)
   Genes: pac:PPA1183

5. 3-Phosphoshikimate 1-Carboxyvinyltransferase, EC 2.5.1.19
   Phosphoenolpyruvate + 3-phosphoshikimate -> Phosphate + 5-O--1-Carboxyvinyl-3-phosphoshikimate  (cytosol)
   Genes: pak:HMPREF0675_4333

6. Chorismate Synthase, EC 4.2.3.5
   5-O--1-Carboxyvinyl-3-phosphoshikimate -> Chorismate + Phosphate  (cytosol)
   Genes: brv:CFK39_00005 or pak:HMPREF0675_4243

7. Chorismate Mutase, EC 5.4.99.5
   Chorismate -> Prephenate  (cytosol)
   Genes: pax:TIA2EST36_08655

8. Prephenate Dehydrogenase, EC 1.3.1.12
   Prephenate + NAD -> p-hydroxyphenylpyruvate + NADH + CO2  (cytosol)
   Genes: pax:TIA2EST36_05985 or pav:TIA2EST22_06010

9. ANS, EC 4.1.3.27
   L-Glutamine + Chorismate -> Pyruvate + L-Glutamate + H+ + Anthranilate  (cytosol)
   Genes: pra:PALO_05300

10. ANPRT, EC 2.4.2.18
   Anthranilate + PRPP -> N-5-phosphoribosyl-anthranilate + PPi + H+  (cytosol)
   Genes: pra:PALO_07250 or daa:AKL17_1428

11. Chorismate Pyruvate-Lyase (Amino-Accepting; Anthranilate-Forming), EC 4.1.3.27
   NH3 + Chorismate -> H2O + Pyruvate + H+ + Anthranilate  (cytosol)
   Genes: pra:PALO_05300

12. Shikimate 5-Dehydrogenase, EC 1.1.1.25, 1.1.1.282
   NADP + Shikimate <-> 3-Dehydroshikimate + NADPH + H+  (cytosol)
   Genes: ptp:RCA23_c30470 or pac:PPA1181

13. 3-DEHYDROQUINATE-DEHYDRATASE-RXN, EC 4.2.1.10
   5-Dehydroquinate <-> H2O + 3-Dehydroshikimate  (cytosol)
   Genes: pak:HMPREF0675_4736

14. Dahpsyn-Rxn.N, EC 2.5.1.54, 4.1.2.15
   H2O + Phosphoenolpyruvate + D-Erythrose4-phosphate -> Phosphate + DAHP  (cytosol)
   Genes: pak:HMPREF0675_3795

15. 3-Dehydroquinate-Synthase-Rxn.D, EC 4.2.3.4
   DAHP -> 5-Dehydroquinate + Phosphate  (cytosol)
   Genes: pac:PPA1184